Phosphatidylethanolamine N-methyltransferase (PEMT, UniProt Q7YRH6) (part 5 of 7)

Organism: Bos taurus

Reactions catalysed
S-Adenosylmethionine + PE(18:4(6Z,9Z,12Z,15Z)/18:4(6Z,9Z,12Z,15Z)) => S-Adenosylhomocysteine + PE-NMe(18:4(6Z,9Z,12Z,15Z)/18:4(6Z,9Z,12Z,15Z))
PE-NMe(18:4(6Z,9Z,12Z,15Z)/18:4(6Z,9Z,12Z,15Z)) + S-Adenosylmethionine => PE-NMe2(18:4(6Z,9Z,12Z,15Z)/18:4(6Z,9Z,12Z,15Z)) + S-Adenosylhomocysteine
S-Adenosylmethionine + PE-NMe2(18:4(6Z,9Z,12Z,15Z)/18:4(6Z,9Z,12Z,15Z)) => S-Adenosylhomocysteine + PC(18:4(6Z,9Z,12Z,15Z)/18:4(6Z,9Z,12Z,15Z))
S-Adenosylmethionine + PE(18:4(6Z,9Z,12Z,15Z)/20:0) => S-Adenosylhomocysteine + PE-NMe(18:4(6Z,9Z,12Z,15Z)/20:0)
PE-NMe(18:4(6Z,9Z,12Z,15Z)/20:0) + S-Adenosylmethionine => PE-NMe2(18:4(6Z,9Z,12Z,15Z)/20:0) + S-Adenosylhomocysteine
S-Adenosylmethionine + PE-NMe2(18:4(6Z,9Z,12Z,15Z)/20:0) => S-Adenosylhomocysteine + PC(18:4(6Z,9Z,12Z,15Z)/20:0)
S-Adenosylmethionine + PE(18:4(6Z,9Z,12Z,15Z)/20:1(11Z)) => S-Adenosylhomocysteine + PE-NMe(18:4(6Z,9Z,12Z,15Z)/20:1(11Z))
PE-NMe(18:4(6Z,9Z,12Z,15Z)/20:1(11Z)) + S-Adenosylmethionine => PE-NMe2(18:4(6Z,9Z,12Z,15Z)/20:1(11Z)) + S-Adenosylhomocysteine
S-Adenosylmethionine + PE-NMe2(18:4(6Z,9Z,12Z,15Z)/20:1(11Z)) => S-Adenosylhomocysteine + PC(18:4(6Z,9Z,12Z,15Z)/20:1(11Z))
S-Adenosylmethionine + PE(18:4(6Z,9Z,12Z,15Z)/20:2(11Z,14Z)) => S-Adenosylhomocysteine + PE-NMe(18:4(6Z,9Z,12Z,15Z)/20:2(11Z,14Z))
PE-NMe(18:4(6Z,9Z,12Z,15Z)/20:2(11Z,14Z)) + S-Adenosylmethionine => PE-NMe2(18:4(6Z,9Z,12Z,15Z)/20:2(11Z,14Z)) + S-Adenosylhomocysteine
S-Adenosylmethionine + PE-NMe2(18:4(6Z,9Z,12Z,15Z)/20:2(11Z,14Z)) => S-Adenosylhomocysteine + PC(18:4(6Z,9Z,12Z,15Z)/20:2(11Z,14Z))
S-Adenosylmethionine + PE(18:4(6Z,9Z,12Z,15Z)/20:3(5Z,8Z,11Z)) => S-Adenosylhomocysteine + PE-NMe(18:4(6Z,9Z,12Z,15Z)/20:3(5Z,8Z,11Z))
PE-NMe(18:4(6Z,9Z,12Z,15Z)/20:3(5Z,8Z,11Z)) + S-Adenosylmethionine => PE-NMe2(18:4(6Z,9Z,12Z,15Z)/20:3(5Z,8Z,11Z)) + S-Adenosylhomocysteine
S-Adenosylmethionine + PE-NMe2(18:4(6Z,9Z,12Z,15Z)/20:3(5Z,8Z,11Z)) => S-Adenosylhomocysteine + PC(18:4(6Z,9Z,12Z,15Z)/20:3(5Z,8Z,11Z))
S-Adenosylmethionine + PE(18:4(6Z,9Z,12Z,15Z)/20:3(8Z,11Z,14Z)) => S-Adenosylhomocysteine + PE-NMe(18:4(6Z,9Z,12Z,15Z)/20:3(8Z,11Z,14Z))
PE-NMe(18:4(6Z,9Z,12Z,15Z)/20:3(8Z,11Z,14Z)) + S-Adenosylmethionine => PE-NMe2(18:4(6Z,9Z,12Z,15Z)/20:3(8Z,11Z,14Z)) + S-Adenosylhomocysteine
S-Adenosylmethionine + PE-NMe2(18:4(6Z,9Z,12Z,15Z)/20:3(8Z,11Z,14Z)) => S-Adenosylhomocysteine + PC(18:4(6Z,9Z,12Z,15Z)/20:3(8Z,11Z,14Z))
S-Adenosylmethionine + PE(18:4(6Z,9Z,12Z,15Z)/20:4(5Z,8Z,11Z,14Z)) => S-Adenosylhomocysteine + PE-NMe(18:4(6Z,9Z,12Z,15Z)/20:4(5Z,8Z,11Z,14Z))
PE-NMe(18:4(6Z,9Z,12Z,15Z)/20:4(5Z,8Z,11Z,14Z)) + S-Adenosylmethionine => PE-NMe2(18:4(6Z,9Z,12Z,15Z)/20:4(5Z,8Z,11Z,14Z)) + S-Adenosylhomocysteine
S-Adenosylmethionine + PE-NMe2(18:4(6Z,9Z,12Z,15Z)/20:4(5Z,8Z,11Z,14Z)) => S-Adenosylhomocysteine + PC(18:4(6Z,9Z,12Z,15Z)/20:4(5Z,8Z,11Z,14Z))
S-Adenosylmethionine + PE(18:4(6Z,9Z,12Z,15Z)/20:4(8Z,11Z,14Z,17Z)) => S-Adenosylhomocysteine + PE-NMe(18:4(6Z,9Z,12Z,15Z)/20:4(8Z,11Z,14Z,17Z))
PE-NMe(18:4(6Z,9Z,12Z,15Z)/20:4(8Z,11Z,14Z,17Z)) + S-Adenosylmethionine => PE-NMe2(18:4(6Z,9Z,12Z,15Z)/20:4(8Z,11Z,14Z,17Z)) + S-Adenosylhomocysteine
S-Adenosylmethionine + PE-NMe2(18:4(6Z,9Z,12Z,15Z)/20:4(8Z,11Z,14Z,17Z)) => S-Adenosylhomocysteine + PC(18:4(6Z,9Z,12Z,15Z)/20:4(8Z,11Z,14Z,17Z))
S-Adenosylmethionine + PE(18:4(6Z,9Z,12Z,15Z)/20:5(5Z,8Z,11Z,14Z,17Z)) => S-Adenosylhomocysteine + PE-NMe(18:4(6Z,9Z,12Z,15Z)/20:5(5Z,8Z,11Z,14Z,17Z))
PE-NMe(18:4(6Z,9Z,12Z,15Z)/20:5(5Z,8Z,11Z,14Z,17Z)) + S-Adenosylmethionine => PE-NMe2(18:4(6Z,9Z,12Z,15Z)/20:5(5Z,8Z,11Z,14Z,17Z)) + S-Adenosylhomocysteine
S-Adenosylmethionine + PE-NMe2(18:4(6Z,9Z,12Z,15Z)/20:5(5Z,8Z,11Z,14Z,17Z)) => S-Adenosylhomocysteine + PC(18:4(6Z,9Z,12Z,15Z)/20:5(5Z,8Z,11Z,14Z,17Z))
S-Adenosylmethionine + PE(18:4(6Z,9Z,12Z,15Z)/22:0) => S-Adenosylhomocysteine + PE-NMe(18:4(6Z,9Z,12Z,15Z)/22:0)
PE-NMe(18:4(6Z,9Z,12Z,15Z)/22:0) + S-Adenosylmethionine => PE-NMe2(18:4(6Z,9Z,12Z,15Z)/22:0) + S-Adenosylhomocysteine
S-Adenosylmethionine + PE-NMe2(18:4(6Z,9Z,12Z,15Z)/22:0) => S-Adenosylhomocysteine + PC(18:4(6Z,9Z,12Z,15Z)/22:0)
S-Adenosylmethionine + PE(18:4(6Z,9Z,12Z,15Z)/22:1(13Z)) => S-Adenosylhomocysteine + PE-NMe(18:4(6Z,9Z,12Z,15Z)/22:1(13Z))
PE-NMe(18:4(6Z,9Z,12Z,15Z)/22:1(13Z)) + S-Adenosylmethionine => PE-NMe2(18:4(6Z,9Z,12Z,15Z)/22:1(13Z)) + S-Adenosylhomocysteine
S-Adenosylmethionine + PE-NMe2(18:4(6Z,9Z,12Z,15Z)/22:1(13Z)) => S-Adenosylhomocysteine + PC(18:4(6Z,9Z,12Z,15Z)/22:1(13Z))
S-Adenosylmethionine + PE(18:4(6Z,9Z,12Z,15Z)/22:2(13Z,16Z)) => S-Adenosylhomocysteine + PE-NMe(18:4(6Z,9Z,12Z,15Z)/22:2(13Z,16Z))
PE-NMe(18:4(6Z,9Z,12Z,15Z)/22:2(13Z,16Z)) + S-Adenosylmethionine => PE-NMe2(18:4(6Z,9Z,12Z,15Z)/22:2(13Z,16Z)) + S-Adenosylhomocysteine
S-Adenosylmethionine + PE-NMe2(18:4(6Z,9Z,12Z,15Z)/22:2(13Z,16Z)) => S-Adenosylhomocysteine + PC(18:4(6Z,9Z,12Z,15Z)/22:2(13Z,16Z))
S-Adenosylmethionine + PE(18:4(6Z,9Z,12Z,15Z)/22:4(7Z,10Z,13Z,16Z)) => S-Adenosylhomocysteine + PE-NMe(18:4(6Z,9Z,12Z,15Z)/22:4(7Z,10Z,13Z,16Z))
PE-NMe(18:4(6Z,9Z,12Z,15Z)/22:4(7Z,10Z,13Z,16Z)) + S-Adenosylmethionine => PE-NMe2(18:4(6Z,9Z,12Z,15Z)/22:4(7Z,10Z,13Z,16Z)) + S-Adenosylhomocysteine
S-Adenosylmethionine + PE-NMe2(18:4(6Z,9Z,12Z,15Z)/22:4(7Z,10Z,13Z,16Z)) => S-Adenosylhomocysteine + PC(18:4(6Z,9Z,12Z,15Z)/22:4(7Z,10Z,13Z,16Z))
S-Adenosylmethionine + PE(18:4(6Z,9Z,12Z,15Z)/22:5(4Z,7Z,10Z,13Z,16Z)) => S-Adenosylhomocysteine + PE-NMe(18:4(6Z,9Z,12Z,15Z)/22:5(4Z,7Z,10Z,13Z,16Z))
PE-NMe(18:4(6Z,9Z,12Z,15Z)/22:5(4Z,7Z,10Z,13Z,16Z)) + S-Adenosylmethionine => PE-NMe2(18:4(6Z,9Z,12Z,15Z)/22:5(4Z,7Z,10Z,13Z,16Z)) + S-Adenosylhomocysteine
S-Adenosylmethionine + PE-NMe2(18:4(6Z,9Z,12Z,15Z)/22:5(4Z,7Z,10Z,13Z,16Z)) => S-Adenosylhomocysteine + PC(18:4(6Z,9Z,12Z,15Z)/22:5(4Z,7Z,10Z,13Z,16Z))
S-Adenosylmethionine + PE(18:4(6Z,9Z,12Z,15Z)/22:5(7Z,10Z,13Z,16Z,19Z)) => S-Adenosylhomocysteine + PE-NMe(18:4(6Z,9Z,12Z,15Z)/22:5(7Z,10Z,13Z,16Z,19Z))
PE-NMe(18:4(6Z,9Z,12Z,15Z)/22:5(7Z,10Z,13Z,16Z,19Z)) + S-Adenosylmethionine => PE-NMe2(18:4(6Z,9Z,12Z,15Z)/22:5(7Z,10Z,13Z,16Z,19Z)) + S-Adenosylhomocysteine
S-Adenosylmethionine + PE-NMe2(18:4(6Z,9Z,12Z,15Z)/22:5(7Z,10Z,13Z,16Z,19Z)) => S-Adenosylhomocysteine + PC(18:4(6Z,9Z,12Z,15Z)/22:5(7Z,10Z,13Z,16Z,19Z))
S-Adenosylmethionine + PE(18:4(6Z,9Z,12Z,15Z)/22:6(4Z,7Z,10Z,13Z,16Z,19Z)) => S-Adenosylhomocysteine + PE-NMe(18:4(6Z,9Z,12Z,15Z)/22:6(4Z,7Z,10Z,13Z,16Z,19Z))
PE-NMe(18:4(6Z,9Z,12Z,15Z)/22:6(4Z,7Z,10Z,13Z,16Z,19Z)) + S-Adenosylmethionine => PE-NMe2(18:4(6Z,9Z,12Z,15Z)/22:6(4Z,7Z,10Z,13Z,16Z,19Z)) + S-Adenosylhomocysteine
S-Adenosylmethionine + PE-NMe2(18:4(6Z,9Z,12Z,15Z)/22:6(4Z,7Z,10Z,13Z,16Z,19Z)) => S-Adenosylhomocysteine + PC(18:4(6Z,9Z,12Z,15Z)/22:6(4Z,7Z,10Z,13Z,16Z,19Z))
S-Adenosylmethionine + PE(18:4(6Z,9Z,12Z,15Z)/24:0) => S-Adenosylhomocysteine + PE-NMe(18:4(6Z,9Z,12Z,15Z)/24:0)
PE-NMe(18:4(6Z,9Z,12Z,15Z)/24:0) + S-Adenosylmethionine => PE-NMe2(18:4(6Z,9Z,12Z,15Z)/24:0) + S-Adenosylhomocysteine
S-Adenosylmethionine + PE-NMe2(18:4(6Z,9Z,12Z,15Z)/24:0) => S-Adenosylhomocysteine + PC(18:4(6Z,9Z,12Z,15Z)/24:0)
S-Adenosylmethionine + PE(18:4(6Z,9Z,12Z,15Z)/24:1(15Z)) => S-Adenosylhomocysteine + PE-NMe(18:4(6Z,9Z,12Z,15Z)/24:1(15Z))
PE-NMe(18:4(6Z,9Z,12Z,15Z)/24:1(15Z)) + S-Adenosylmethionine => PE-NMe2(18:4(6Z,9Z,12Z,15Z)/24:1(15Z)) + S-Adenosylhomocysteine
S-Adenosylmethionine + PE-NMe2(18:4(6Z,9Z,12Z,15Z)/24:1(15Z)) => S-Adenosylhomocysteine + PC(18:4(6Z,9Z,12Z,15Z)/24:1(15Z))
S-Adenosylmethionine + PE(20:0/20:0) => S-Adenosylhomocysteine + PE-NMe(20:0/20:0)
PE-NMe(20:0/20:0) + S-Adenosylmethionine => PE-NMe2(20:0/20:0) + S-Adenosylhomocysteine
S-Adenosylmethionine + PE-NMe2(20:0/20:0) => S-Adenosylhomocysteine + PC(20:0/20:0)
S-Adenosylmethionine + PE(20:0/20:1(11Z)) => S-Adenosylhomocysteine + PE-NMe(20:0/20:1(11Z))
PE-NMe(20:0/20:1(11Z)) + S-Adenosylmethionine => PE-NMe2(20:0/20:1(11Z)) + S-Adenosylhomocysteine
S-Adenosylmethionine + PE-NMe2(20:0/20:1(11Z)) => S-Adenosylhomocysteine + PC(20:0/20:1(11Z))
S-Adenosylmethionine + PE(20:0/20:2(11Z,14Z)) => S-Adenosylhomocysteine + PE-NMe(20:0/20:2(11Z,14Z))
PE-NMe(20:0/20:2(11Z,14Z)) + S-Adenosylmethionine => PE-NMe2(20:0/20:2(11Z,14Z)) + S-Adenosylhomocysteine
S-Adenosylmethionine + PE-NMe2(20:0/20:2(11Z,14Z)) => S-Adenosylhomocysteine + PC(20:0/20:2(11Z,14Z))
S-Adenosylmethionine + PE(20:0/20:3(5Z,8Z,11Z)) => S-Adenosylhomocysteine + PE-NMe(20:0/20:3(5Z,8Z,11Z))
PE-NMe(20:0/20:3(5Z,8Z,11Z)) + S-Adenosylmethionine => PE-NMe2(20:0/20:3(5Z,8Z,11Z)) + S-Adenosylhomocysteine
S-Adenosylmethionine + PE-NMe2(20:0/20:3(5Z,8Z,11Z)) => S-Adenosylhomocysteine + PC(20:0/20:3(5Z,8Z,11Z))
S-Adenosylmethionine + PE(20:0/20:3(8Z,11Z,14Z)) => S-Adenosylhomocysteine + PE-NMe(20:0/20:3(8Z,11Z,14Z))
PE-NMe(20:0/20:3(8Z,11Z,14Z)) + S-Adenosylmethionine => PE-NMe2(20:0/20:3(8Z,11Z,14Z)) + S-Adenosylhomocysteine
S-Adenosylmethionine + PE-NMe2(20:0/20:3(8Z,11Z,14Z)) => S-Adenosylhomocysteine + PC(20:0/20:3(8Z,11Z,14Z))
S-Adenosylmethionine + PE(20:0/20:4(5Z,8Z,11Z,14Z)) => S-Adenosylhomocysteine + PE-NMe(20:0/20:4(5Z,8Z,11Z,14Z))
PE-NMe(20:0/20:4(5Z,8Z,11Z,14Z)) + S-Adenosylmethionine => PE-NMe2(20:0/20:4(5Z,8Z,11Z,14Z)) + S-Adenosylhomocysteine
S-Adenosylmethionine + PE-NMe2(20:0/20:4(5Z,8Z,11Z,14Z)) => S-Adenosylhomocysteine + PC(20:0/20:4(5Z,8Z,11Z,14Z))
S-Adenosylmethionine + PE(20:0/20:4(8Z,11Z,14Z,17Z)) => S-Adenosylhomocysteine + PE-NMe(20:0/20:4(8Z,11Z,14Z,17Z))
PE-NMe(20:0/20:4(8Z,11Z,14Z,17Z)) + S-Adenosylmethionine => PE-NMe2(20:0/20:4(8Z,11Z,14Z,17Z)) + S-Adenosylhomocysteine
S-Adenosylmethionine + PE-NMe2(20:0/20:4(8Z,11Z,14Z,17Z)) => S-Adenosylhomocysteine + PC(20:0/20:4(8Z,11Z,14Z,17Z))
S-Adenosylmethionine + PE(20:0/20:5(5Z,8Z,11Z,14Z,17Z)) => S-Adenosylhomocysteine + PE-NMe(20:0/20:5(5Z,8Z,11Z,14Z,17Z))
PE-NMe(20:0/20:5(5Z,8Z,11Z,14Z,17Z)) + S-Adenosylmethionine => PE-NMe2(20:0/20:5(5Z,8Z,11Z,14Z,17Z)) + S-Adenosylhomocysteine
S-Adenosylmethionine + PE-NMe2(20:0/20:5(5Z,8Z,11Z,14Z,17Z)) => S-Adenosylhomocysteine + PC(20:0/20:5(5Z,8Z,11Z,14Z,17Z))
S-Adenosylmethionine + PE(20:0/22:0) => S-Adenosylhomocysteine + PE-NMe(20:0/22:0)
PE-NMe(20:0/22:0) + S-Adenosylmethionine => PE-NMe2(20:0/22:0) + S-Adenosylhomocysteine
S-Adenosylmethionine + PE-NMe2(20:0/22:0) => S-Adenosylhomocysteine + PC(20:0/22:0)
S-Adenosylmethionine + PE(20:0/22:1(13Z)) => S-Adenosylhomocysteine + PE-NMe(20:0/22:1(13Z))
PE-NMe(20:0/22:1(13Z)) + S-Adenosylmethionine => PE-NMe2(20:0/22:1(13Z)) + S-Adenosylhomocysteine
S-Adenosylmethionine + PE-NMe2(20:0/22:1(13Z)) => S-Adenosylhomocysteine + PC(20:0/22:1(13Z))
S-Adenosylmethionine + PE(20:0/22:2(13Z,16Z)) => S-Adenosylhomocysteine + PE-NMe(20:0/22:2(13Z,16Z))
PE-NMe(20:0/22:2(13Z,16Z)) + S-Adenosylmethionine => PE-NMe2(20:0/22:2(13Z,16Z)) + S-Adenosylhomocysteine
S-Adenosylmethionine + PE-NMe2(20:0/22:2(13Z,16Z)) => S-Adenosylhomocysteine + PC(20:0/22:2(13Z,16Z))
S-Adenosylmethionine + PE(20:0/22:4(7Z,10Z,13Z,16Z)) => S-Adenosylhomocysteine + PE-NMe(20:0/22:4(7Z,10Z,13Z,16Z))
PE-NMe(20:0/22:4(7Z,10Z,13Z,16Z)) + S-Adenosylmethionine => PE-NMe2(20:0/22:4(7Z,10Z,13Z,16Z)) + S-Adenosylhomocysteine
S-Adenosylmethionine + PE-NMe2(20:0/22:4(7Z,10Z,13Z,16Z)) => S-Adenosylhomocysteine + PC(20:0/22:4(7Z,10Z,13Z,16Z))
S-Adenosylmethionine + PE(20:0/22:5(4Z,7Z,10Z,13Z,16Z)) => S-Adenosylhomocysteine + PE-NMe(20:0/22:5(4Z,7Z,10Z,13Z,16Z))
PE-NMe(20:0/22:5(4Z,7Z,10Z,13Z,16Z)) + S-Adenosylmethionine => PE-NMe2(20:0/22:5(4Z,7Z,10Z,13Z,16Z)) + S-Adenosylhomocysteine
S-Adenosylmethionine + PE-NMe2(20:0/22:5(4Z,7Z,10Z,13Z,16Z)) => S-Adenosylhomocysteine + PC(20:0/22:5(4Z,7Z,10Z,13Z,16Z))
S-Adenosylmethionine + PE(20:0/22:5(7Z,10Z,13Z,16Z,19Z)) => S-Adenosylhomocysteine + PE-NMe(20:0/22:5(7Z,10Z,13Z,16Z,19Z))
PE-NMe(20:0/22:5(7Z,10Z,13Z,16Z,19Z)) + S-Adenosylmethionine => PE-NMe2(20:0/22:5(7Z,10Z,13Z,16Z,19Z)) + S-Adenosylhomocysteine
S-Adenosylmethionine + PE-NMe2(20:0/22:5(7Z,10Z,13Z,16Z,19Z)) => S-Adenosylhomocysteine + PC(20:0/22:5(7Z,10Z,13Z,16Z,19Z))
S-Adenosylmethionine + PE(20:0/22:6(4Z,7Z,10Z,13Z,16Z,19Z)) => S-Adenosylhomocysteine + PE-NMe(20:0/22:6(4Z,7Z,10Z,13Z,16Z,19Z))
PE-NMe(20:0/22:6(4Z,7Z,10Z,13Z,16Z,19Z)) + S-Adenosylmethionine => PE-NMe2(20:0/22:6(4Z,7Z,10Z,13Z,16Z,19Z)) + S-Adenosylhomocysteine
S-Adenosylmethionine + PE-NMe2(20:0/22:6(4Z,7Z,10Z,13Z,16Z,19Z)) => S-Adenosylhomocysteine + PC(20:0/22:6(4Z,7Z,10Z,13Z,16Z,19Z))
S-Adenosylmethionine + PE(20:0/24:0) => S-Adenosylhomocysteine + PE-NMe(20:0/24:0)
PE-NMe(20:0/24:0) + S-Adenosylmethionine => PE-NMe2(20:0/24:0) + S-Adenosylhomocysteine
S-Adenosylmethionine + PE-NMe2(20:0/24:0) => S-Adenosylhomocysteine + PC(20:0/24:0)
S-Adenosylmethionine + PE(20:0/24:1(15Z)) => S-Adenosylhomocysteine + PE-NMe(20:0/24:1(15Z))
PE-NMe(20:0/24:1(15Z)) + S-Adenosylmethionine => PE-NMe2(20:0/24:1(15Z)) + S-Adenosylhomocysteine
S-Adenosylmethionine + PE-NMe2(20:0/24:1(15Z)) => S-Adenosylhomocysteine + PC(20:0/24:1(15Z))
S-Adenosylmethionine + PE(20:1(11Z)/20:1(11Z)) => S-Adenosylhomocysteine + PE-NMe(20:1(11Z)/20:1(11Z))
PE-NMe(20:1(11Z)/20:1(11Z)) + S-Adenosylmethionine => PE-NMe2(20:1(11Z)/20:1(11Z)) + S-Adenosylhomocysteine
S-Adenosylmethionine + PE-NMe2(20:1(11Z)/20:1(11Z)) => S-Adenosylhomocysteine + PC(20:1(11Z)/20:1(11Z))
S-Adenosylmethionine + PE(20:1(11Z)/20:2(11Z,14Z)) => S-Adenosylhomocysteine + PE-NMe(20:1(11Z)/20:2(11Z,14Z))
PE-NMe(20:1(11Z)/20:2(11Z,14Z)) + S-Adenosylmethionine => PE-NMe2(20:1(11Z)/20:2(11Z,14Z)) + S-Adenosylhomocysteine
S-Adenosylmethionine + PE-NMe2(20:1(11Z)/20:2(11Z,14Z)) => S-Adenosylhomocysteine + PC(20:1(11Z)/20:2(11Z,14Z))
S-Adenosylmethionine + PE(20:1(11Z)/20:3(5Z,8Z,11Z)) => S-Adenosylhomocysteine + PE-NMe(20:1(11Z)/20:3(5Z,8Z,11Z))
PE-NMe(20:1(11Z)/20:3(5Z,8Z,11Z)) + S-Adenosylmethionine => PE-NMe2(20:1(11Z)/20:3(5Z,8Z,11Z)) + S-Adenosylhomocysteine
S-Adenosylmethionine + PE-NMe2(20:1(11Z)/20:3(5Z,8Z,11Z)) => S-Adenosylhomocysteine + PC(20:1(11Z)/20:3(5Z,8Z,11Z))
S-Adenosylmethionine + PE(20:1(11Z)/20:3(8Z,11Z,14Z)) => S-Adenosylhomocysteine + PE-NMe(20:1(11Z)/20:3(8Z,11Z,14Z))
PE-NMe(20:1(11Z)/20:3(8Z,11Z,14Z)) + S-Adenosylmethionine => PE-NMe2(20:1(11Z)/20:3(8Z,11Z,14Z)) + S-Adenosylhomocysteine
S-Adenosylmethionine + PE-NMe2(20:1(11Z)/20:3(8Z,11Z,14Z)) => S-Adenosylhomocysteine + PC(20:1(11Z)/20:3(8Z,11Z,14Z))
S-Adenosylmethionine + PE(20:1(11Z)/20:4(5Z,8Z,11Z,14Z)) => S-Adenosylhomocysteine + PE-NMe(20:1(11Z)/20:4(5Z,8Z,11Z,14Z))
PE-NMe(20:1(11Z)/20:4(5Z,8Z,11Z,14Z)) + S-Adenosylmethionine => PE-NMe2(20:1(11Z)/20:4(5Z,8Z,11Z,14Z)) + S-Adenosylhomocysteine
S-Adenosylmethionine + PE-NMe2(20:1(11Z)/20:4(5Z,8Z,11Z,14Z)) => S-Adenosylhomocysteine + PC(20:1(11Z)/20:4(5Z,8Z,11Z,14Z))
S-Adenosylmethionine + PE(20:1(11Z)/20:4(8Z,11Z,14Z,17Z)) => S-Adenosylhomocysteine + PE-NMe(20:1(11Z)/20:4(8Z,11Z,14Z,17Z))
PE-NMe(20:1(11Z)/20:4(8Z,11Z,14Z,17Z)) + S-Adenosylmethionine => PE-NMe2(20:1(11Z)/20:4(8Z,11Z,14Z,17Z)) + S-Adenosylhomocysteine
S-Adenosylmethionine + PE-NMe2(20:1(11Z)/20:4(8Z,11Z,14Z,17Z)) => S-Adenosylhomocysteine + PC(20:1(11Z)/20:4(8Z,11Z,14Z,17Z))
S-Adenosylmethionine + PE(20:1(11Z)/20:5(5Z,8Z,11Z,14Z,17Z)) => S-Adenosylhomocysteine + PE-NMe(20:1(11Z)/20:5(5Z,8Z,11Z,14Z,17Z))
PE-NMe(20:1(11Z)/20:5(5Z,8Z,11Z,14Z,17Z)) + S-Adenosylmethionine => PE-NMe2(20:1(11Z)/20:5(5Z,8Z,11Z,14Z,17Z)) + S-Adenosylhomocysteine
S-Adenosylmethionine + PE-NMe2(20:1(11Z)/20:5(5Z,8Z,11Z,14Z,17Z)) => S-Adenosylhomocysteine + PC(20:1(11Z)/20:5(5Z,8Z,11Z,14Z,17Z))
S-Adenosylmethionine + PE(20:1(11Z)/22:0) => S-Adenosylhomocysteine + PE-NMe(20:1(11Z)/22:0)
PE-NMe(20:1(11Z)/22:0) + S-Adenosylmethionine => PE-NMe2(20:1(11Z)/22:0) + S-Adenosylhomocysteine
S-Adenosylmethionine + PE-NMe2(20:1(11Z)/22:0) => S-Adenosylhomocysteine + PC(20:1(11Z)/22:0)
S-Adenosylmethionine + PE(20:1(11Z)/22:1(13Z)) => S-Adenosylhomocysteine + PE-NMe(20:1(11Z)/22:1(13Z))
PE-NMe(20:1(11Z)/22:1(13Z)) + S-Adenosylmethionine => PE-NMe2(20:1(11Z)/22:1(13Z)) + S-Adenosylhomocysteine
S-Adenosylmethionine + PE-NMe2(20:1(11Z)/22:1(13Z)) => S-Adenosylhomocysteine + PC(20:1(11Z)/22:1(13Z))
S-Adenosylmethionine + PE(20:1(11Z)/22:2(13Z,16Z)) => S-Adenosylhomocysteine + PE-NMe(20:1(11Z)/22:2(13Z,16Z))
PE-NMe(20:1(11Z)/22:2(13Z,16Z)) + S-Adenosylmethionine => PE-NMe2(20:1(11Z)/22:2(13Z,16Z)) + S-Adenosylhomocysteine
S-Adenosylmethionine + PE-NMe2(20:1(11Z)/22:2(13Z,16Z)) => S-Adenosylhomocysteine + PC(20:1(11Z)/22:2(13Z,16Z))
S-Adenosylmethionine + PE(20:1(11Z)/22:4(7Z,10Z,13Z,16Z)) => S-Adenosylhomocysteine + PE-NMe(20:1(11Z)/22:4(7Z,10Z,13Z,16Z))
PE-NMe(20:1(11Z)/22:4(7Z,10Z,13Z,16Z)) + S-Adenosylmethionine => PE-NMe2(20:1(11Z)/22:4(7Z,10Z,13Z,16Z)) + S-Adenosylhomocysteine
S-Adenosylmethionine + PE-NMe2(20:1(11Z)/22:4(7Z,10Z,13Z,16Z)) => S-Adenosylhomocysteine + PC(20:1(11Z)/22:4(7Z,10Z,13Z,16Z))
S-Adenosylmethionine + PE(20:1(11Z)/22:5(4Z,7Z,10Z,13Z,16Z)) => S-Adenosylhomocysteine + PE-NMe(20:1(11Z)/22:5(4Z,7Z,10Z,13Z,16Z))
PE-NMe(20:1(11Z)/22:5(4Z,7Z,10Z,13Z,16Z)) + S-Adenosylmethionine => PE-NMe2(20:1(11Z)/22:5(4Z,7Z,10Z,13Z,16Z)) + S-Adenosylhomocysteine
S-Adenosylmethionine + PE-NMe2(20:1(11Z)/22:5(4Z,7Z,10Z,13Z,16Z)) => S-Adenosylhomocysteine + PC(20:1(11Z)/22:5(4Z,7Z,10Z,13Z,16Z))
S-Adenosylmethionine + PE(20:1(11Z)/22:5(7Z,10Z,13Z,16Z,19Z)) => S-Adenosylhomocysteine + PE-NMe(20:1(11Z)/22:5(7Z,10Z,13Z,16Z,19Z))
PE-NMe(20:1(11Z)/22:5(7Z,10Z,13Z,16Z,19Z)) + S-Adenosylmethionine => PE-NMe2(20:1(11Z)/22:5(7Z,10Z,13Z,16Z,19Z)) + S-Adenosylhomocysteine
S-Adenosylmethionine + PE-NMe2(20:1(11Z)/22:5(7Z,10Z,13Z,16Z,19Z)) => S-Adenosylhomocysteine + PC(20:1(11Z)/22:5(7Z,10Z,13Z,16Z,19Z))
S-Adenosylmethionine + PE(20:1(11Z)/22:6(4Z,7Z,10Z,13Z,16Z,19Z)) => S-Adenosylhomocysteine + PE-NMe(20:1(11Z)/22:6(4Z,7Z,10Z,13Z,16Z,19Z))
PE-NMe(20:1(11Z)/22:6(4Z,7Z,10Z,13Z,16Z,19Z)) + S-Adenosylmethionine => PE-NMe2(20:1(11Z)/22:6(4Z,7Z,10Z,13Z,16Z,19Z)) + S-Adenosylhomocysteine
S-Adenosylmethionine + PE-NMe2(20:1(11Z)/22:6(4Z,7Z,10Z,13Z,16Z,19Z)) => S-Adenosylhomocysteine + PC(20:1(11Z)/22:6(4Z,7Z,10Z,13Z,16Z,19Z))
S-Adenosylmethionine + PE(20:1(11Z)/24:0) => S-Adenosylhomocysteine + PE-NMe(20:1(11Z)/24:0)
PE-NMe(20:1(11Z)/24:0) + S-Adenosylmethionine => PE-NMe2(20:1(11Z)/24:0) + S-Adenosylhomocysteine
S-Adenosylmethionine + PE-NMe2(20:1(11Z)/24:0) => S-Adenosylhomocysteine + PC(20:1(11Z)/24:0)
S-Adenosylmethionine + PE(20:1(11Z)/24:1(15Z)) => S-Adenosylhomocysteine + PE-NMe(20:1(11Z)/24:1(15Z))
PE-NMe(20:1(11Z)/24:1(15Z)) + S-Adenosylmethionine => PE-NMe2(20:1(11Z)/24:1(15Z)) + S-Adenosylhomocysteine
S-Adenosylmethionine + PE-NMe2(20:1(11Z)/24:1(15Z)) => S-Adenosylhomocysteine + PC(20:1(11Z)/24:1(15Z))
S-Adenosylmethionine + PE(20:2(11Z,14Z)/20:2(11Z,14Z)) => S-Adenosylhomocysteine + PE-NMe(20:2(11Z,14Z)/20:2(11Z,14Z))
PE-NMe(20:2(11Z,14Z)/20:2(11Z,14Z)) + S-Adenosylmethionine => PE-NMe2(20:2(11Z,14Z)/20:2(11Z,14Z)) + S-Adenosylhomocysteine
S-Adenosylmethionine + PE-NMe2(20:2(11Z,14Z)/20:2(11Z,14Z)) => S-Adenosylhomocysteine + PC(20:2(11Z,14Z)/20:2(11Z,14Z))
S-Adenosylmethionine + PE(20:2(11Z,14Z)/20:3(5Z,8Z,11Z)) => S-Adenosylhomocysteine + PE-NMe(20:2(11Z,14Z)/20:3(5Z,8Z,11Z))
PE-NMe(20:2(11Z,14Z)/20:3(5Z,8Z,11Z)) + S-Adenosylmethionine => PE-NMe2(20:2(11Z,14Z)/20:3(5Z,8Z,11Z)) + S-Adenosylhomocysteine
S-Adenosylmethionine + PE-NMe2(20:2(11Z,14Z)/20:3(5Z,8Z,11Z)) => S-Adenosylhomocysteine + PC(20:2(11Z,14Z)/20:3(5Z,8Z,11Z))
S-Adenosylmethionine + PE(20:2(11Z,14Z)/20:3(8Z,11Z,14Z)) => S-Adenosylhomocysteine + PE-NMe(20:2(11Z,14Z)/20:3(8Z,11Z,14Z))
PE-NMe(20:2(11Z,14Z)/20:3(8Z,11Z,14Z)) + S-Adenosylmethionine => PE-NMe2(20:2(11Z,14Z)/20:3(8Z,11Z,14Z)) + S-Adenosylhomocysteine
S-Adenosylmethionine + PE-NMe2(20:2(11Z,14Z)/20:3(8Z,11Z,14Z)) => S-Adenosylhomocysteine + PC(20:2(11Z,14Z)/20:3(8Z,11Z,14Z))
S-Adenosylmethionine + PE(20:2(11Z,14Z)/20:4(5Z,8Z,11Z,14Z)) => S-Adenosylhomocysteine + PE-NMe(20:2(11Z,14Z)/20:4(5Z,8Z,11Z,14Z))
PE-NMe(20:2(11Z,14Z)/20:4(5Z,8Z,11Z,14Z)) + S-Adenosylmethionine => PE-NMe2(20:2(11Z,14Z)/20:4(5Z,8Z,11Z,14Z)) + S-Adenosylhomocysteine
S-Adenosylmethionine + PE-NMe2(20:2(11Z,14Z)/20:4(5Z,8Z,11Z,14Z)) => S-Adenosylhomocysteine + PC(20:2(11Z,14Z)/20:4(5Z,8Z,11Z,14Z))
S-Adenosylmethionine + PE(20:2(11Z,14Z)/20:4(8Z,11Z,14Z,17Z)) => S-Adenosylhomocysteine + PE-NMe(20:2(11Z,14Z)/20:4(8Z,11Z,14Z,17Z))
PE-NMe(20:2(11Z,14Z)/20:4(8Z,11Z,14Z,17Z)) + S-Adenosylmethionine => PE-NMe2(20:2(11Z,14Z)/20:4(8Z,11Z,14Z,17Z)) + S-Adenosylhomocysteine
S-Adenosylmethionine + PE-NMe2(20:2(11Z,14Z)/20:4(8Z,11Z,14Z,17Z)) => S-Adenosylhomocysteine + PC(20:2(11Z,14Z)/20:4(8Z,11Z,14Z,17Z))
S-Adenosylmethionine + PE(20:2(11Z,14Z)/20:5(5Z,8Z,11Z,14Z,17Z)) => S-Adenosylhomocysteine + PE-NMe(20:2(11Z,14Z)/20:5(5Z,8Z,11Z,14Z,17Z))
PE-NMe(20:2(11Z,14Z)/20:5(5Z,8Z,11Z,14Z,17Z)) + S-Adenosylmethionine => PE-NMe2(20:2(11Z,14Z)/20:5(5Z,8Z,11Z,14Z,17Z)) + S-Adenosylhomocysteine
S-Adenosylmethionine + PE-NMe2(20:2(11Z,14Z)/20:5(5Z,8Z,11Z,14Z,17Z)) => S-Adenosylhomocysteine + PC(20:2(11Z,14Z)/20:5(5Z,8Z,11Z,14Z,17Z))
S-Adenosylmethionine + PE(20:2(11Z,14Z)/22:0) => S-Adenosylhomocysteine + PE-NMe(20:2(11Z,14Z)/22:0)
PE-NMe(20:2(11Z,14Z)/22:0) + S-Adenosylmethionine => PE-NMe2(20:2(11Z,14Z)/22:0) + S-Adenosylhomocysteine
S-Adenosylmethionine + PE-NMe2(20:2(11Z,14Z)/22:0) => S-Adenosylhomocysteine + PC(20:2(11Z,14Z)/22:0)
S-Adenosylmethionine + PE(20:2(11Z,14Z)/22:1(13Z)) => S-Adenosylhomocysteine + PE-NMe(20:2(11Z,14Z)/22:1(13Z))
PE-NMe(20:2(11Z,14Z)/22:1(13Z)) + S-Adenosylmethionine => PE-NMe2(20:2(11Z,14Z)/22:1(13Z)) + S-Adenosylhomocysteine
S-Adenosylmethionine + PE-NMe2(20:2(11Z,14Z)/22:1(13Z)) => S-Adenosylhomocysteine + PC(20:2(11Z,14Z)/22:1(13Z))
S-Adenosylmethionine + PE(20:2(11Z,14Z)/22:2(13Z,16Z)) => S-Adenosylhomocysteine + PE-NMe(20:2(11Z,14Z)/22:2(13Z,16Z))
PE-NMe(20:2(11Z,14Z)/22:2(13Z,16Z)) + S-Adenosylmethionine => PE-NMe2(20:2(11Z,14Z)/22:2(13Z,16Z)) + S-Adenosylhomocysteine
S-Adenosylmethionine + PE-NMe2(20:2(11Z,14Z)/22:2(13Z,16Z)) => S-Adenosylhomocysteine + PC(20:2(11Z,14Z)/22:2(13Z,16Z))
S-Adenosylmethionine + PE(20:2(11Z,14Z)/22:4(7Z,10Z,13Z,16Z)) => S-Adenosylhomocysteine + PE-NMe(20:2(11Z,14Z)/22:4(7Z,10Z,13Z,16Z))
PE-NMe(20:2(11Z,14Z)/22:4(7Z,10Z,13Z,16Z)) + S-Adenosylmethionine => PE-NMe2(20:2(11Z,14Z)/22:4(7Z,10Z,13Z,16Z)) + S-Adenosylhomocysteine
S-Adenosylmethionine + PE-NMe2(20:2(11Z,14Z)/22:4(7Z,10Z,13Z,16Z)) => S-Adenosylhomocysteine + PC(20:2(11Z,14Z)/22:4(7Z,10Z,13Z,16Z))
S-Adenosylmethionine + PE(20:2(11Z,14Z)/22:5(4Z,7Z,10Z,13Z,16Z)) => S-Adenosylhomocysteine + PE-NMe(20:2(11Z,14Z)/22:5(4Z,7Z,10Z,13Z,16Z))